Methionine and cysteine metabolism in Clostridium bolteae 90A9
Subsystem of AGORA2 Clostridium bolteae 90A9, a genome-scale metabolic model of Clostridium bolteae 90A9, version 2.01. It holds 21 reactions and 27 genes.

1. Adenosylhomocysteinase (AHC), EC 3.3.1.1
   S-Adenosyl-L-homocysteine + Water <=> Adenosine + L-homocysteine  (cytosol)
   Genes: HMPREF1085_RS23800 or HMPREF1085_RS00800

2. O-Acetyl-L-homoserine acetate-lyase (AHSERL3), EC 2.5.1.49
   O-Acetyl-L-homoserine + Reduced thioredoxin + thiosulfate(2-) <=> Acetate + proton + L-homocysteine + Sulfite + Oxidized thioredoxin  (cytosol)
   Genes: HMPREF1085_RS07695 or HMPREF1085_RS20465 or HMPREF1085_RS21420

3. cysteine synthase (Thiosulfate) (CYSS3r), EC 2.5.1.47
   O-Acetyl-L-serine + Reduced thioredoxin + thiosulfate(2-) <=> Acetate + L-cysteine + proton + Sulfite + Oxidized thioredoxin  (cytosol)
   Genes: cysK

4. Cysteine Desulfhydrase (CYSDS), EC 4.4.1.1
   L-cysteine + Water => Hydrogen sulfide + Ammonium + Pyruvate  (cytosol)
   Genes: HMPREF1085_RS04795 or HMPREF1085_RS27405 or HMPREF1085_RS14705 or HMPREF1085_RS24020

5. O-acetylhomoserine (thiol)-lyase (AHSERL2), EC 2.5.1.49
   O-Acetyl-L-homoserine + Hydrogen sulfide => Acetate + proton + L-homocysteine  (cytosol)
   Genes: HMPREF1085_RS07695 or HMPREF1085_RS20465 or HMPREF1085_RS21420

6. 5-MethyltetrahydrofolateL-homocysteine S-methyltransferase (METSr), EC 2.1.1.13
   5-Methyltetrahydrofolate + L-homocysteine <=> proton + L-methionine + 5,6,7,8-Tetrahydrofolate  (cytosol)
   Genes: HMPREF1085_RS08615 or HMPREF1085_RS08625

7. Methionine Adenosyltransferase (METAT), EC 2.5.1.6
   ATP + Water + L-methionine => S-Adenosyl-L-methionine + hydrogenphosphate + Diphosphate  (cytosol)
   Genes: metK

8. S-adenosyl-L-methionine:S-adenosyl-L-methionine 3-amino-3-carboxypropyltransferase (AMTH3A3CPT)
   3 S-Adenosyl-L-methionine <=> 3 5-Methylthioadenosine + 4 proton + Nicotianamine  (cytosol)
   Genes: cysK

9. L-methionine-S-oxide reductase, reversible (METSOXR1r), EC 1.8.4.13, 1.8.4.14
   L-Methionine Sulfoxide + Reduced thioredoxin <=> Water + L-methionine + Oxidized thioredoxin  (cytosol)
   Genes: msrB

10. cysteine synthase (CYSS), EC 2.5.1.47
   O-Acetyl-L-serine + Hydrogen sulfide => Acetate + L-cysteine + proton  (cytosol)
   Genes: cysK

11. O-succinylhomoserine lyase (H2S), irreversible (SHSL2), EC 4.2.99.9
   Hydrogen sulfide + O-Succinyl-L-homoserine => proton + L-homocysteine + Succinate  (cytosol)
   Genes: HMPREF1085_RS20465 or HMPREF1085_RS21420 or HMPREF1085_RS07695

12. 3-sulfolactate bisulfite-lyase (SLBSL)
   3-Sulfolactate <=> proton + Pyruvate + Sulfite  (cytosol)
   Genes: HMPREF1085_RS07470 or HMPREF1085_RS07470

13. S-adenosylhomocysteine nucleosidase reversible (AHCYSNS_r), EC 3.2.2.9
   S-Adenosyl-L-homocysteine + Water <=> Adenine + S-Ribosyl-L-homocysteine  (cytosol)
   Genes: (HMPREF1085_RS21995 or HMPREF1085_RS06490 or HMPREF1085_RS12760) and (HMPREF1085_RS12760 or HMPREF1085_RS06490 or HMPREF1085_RS21995)

14. S-ribosylhomocysteine cleavage enzyme (RHCCE), EC 4.4.1.21
   S-Ribosyl-L-homocysteine => 4,5-dihydroxy-2,3-pentanedione + L-homocysteine  (cytosol)
   Genes: HMPREF1085_RS19225 or HMPREF1085_RS19225

15. cystathionine b-lyase (CYSTL), EC 4.4.1.8
   L-cystathionine + Water => L-homocysteine + Ammonium + Pyruvate  (cytosol)
   Genes: HMPREF1085_RS14705 or HMPREF1085_RS24020 or HMPREF1085_RS04795 or HMPREF1085_RS27405

16. 2-Hydroxy-3-keto-5-methylthiopentenyl-1-phosphate isomerase (HKMPPI), EC 5.3.2.5
   2-Hydroxy-3-keto-5-methylthiopentenyl-1-phosphate => 2,3-diketo-5-methylthio-1-phosphopentane  (cytosol)
   Genes: HMPREF1085_RS16095 or HMPREF1085_RS16095

17. homoserine O-trans-acetylase (HSERTA), EC 2.3.1.31
   Acetyl-CoA + L-homoserine <=> O-Acetyl-L-homoserine + Coenzyme A  (cytosol)
   Genes: argJ

18. homoserine O-succinyltransferase (HSST), EC 2.3.1.46
   L-homoserine + Succinyl-CoA => Coenzyme A + O-Succinyl-L-homoserine  (cytosol)
   Genes: metA or metA

19. 3-Mercaptolactate:NAD+ Oxidoreductase (MCLOR), EC 1.1.1.27
   3-Mercaptolactate + Nicotinamide adenine dinucleotide <=> proton + 3-mercaptopyruvate + Nicotinamide adenine dinucleotide - reduced  (cytosol)
   Genes: HMPREF1085_RS13245 or HMPREF1085_RS27555 or HMPREF1085_RS27555

20. Serine acetyltransferase (EC 2.3.1.30) (SERATi)
   Acetyl-CoA + L-serine => O-Acetyl-L-serine + Coenzyme A  (cytosol)
   Genes: cysE or cysE

21. L-Serine Ammonia-Lyase Ec:4.3.1.17 (r0060)
   L-serine => Ammonium + Pyruvate  (cytosol)
   Genes: (sdaAA or sdaAA or sdaAA) and (sdaAB or sdaAB or sdaAB)

Genes: HMPREF1085_RS23800, HMPREF1085_RS00800, HMPREF1085_RS21995, HMPREF1085_RS06490, HMPREF1085_RS12760, HMPREF1085_RS07695, HMPREF1085_RS20465, HMPREF1085_RS21420, cysK, HMPREF1085_RS04795, HMPREF1085_RS27405, HMPREF1085_RS14705, HMPREF1085_RS24020, HMPREF1085_RS16095, argJ, metA, HMPREF1085_RS13245, HMPREF1085_RS27555, metK, msrB, HMPREF1085_RS08615, HMPREF1085_RS08625, HMPREF1085_RS19225, cysE, HMPREF1085_RS07470, sdaAA, sdaAB